Purine metabolism in an organism or community that the file does not name
Subsystem of nvulgaris (SophiaSantos/DesignOptimizationMicrobialCommunities), a genome-scale metabolic model of an organism or community that the file does not name. It holds 41 reactions.
The model file names no subsystems; reactions are grouped by the subsystem or pathway that their identifiers have in BiGG, VMH, KEGG or MetaCyc, so a group may be only a fragment of its pathway.

1. ATP+NDP<=>ADP+Nucleosidetriphosphate (R00331_C4_e)
   atp ATP + C00454 NDP <=> adp ADP + C00201_Nucleoside triphosphate_C5H12O13P3R  (CYTOPLASMIC)

2. AMP+H2O=>Adenosine+Orthophosphate (R00183_C4__cytop)
   amp AMP + h2o H2O => adn Adenosine + pi Orthophosphate  (CYTOPLASMIC)

3. ADP+Orthophosphate+4H+(perip)<=>ATP+4H+(cytop)+H2O (R00086_C4__cytop)
   adp ADP [CYTOPLASMIC] + 4 h H+ [periplasmic] + pi Orthophosphate [CYTOPLASMIC] <=> atp ATP [CYTOPLASMIC] + h2o H2O [CYTOPLASMIC] + 4 h H+ [CYTOPLASMIC]

4. ATP+Aminoimidazoleribotide+HCO3-=>ADP+Orthophosphate+5-Carboxyamino-1-(5-phospho-D-ribosyl)imidazole (R07404_C4__cytop)
   atp ATP + C03373_Aminoimidazole ribotide_C8H14N3O7P + hco3 HCO3- + h H+ => adp ADP + pi Orthophosphate + 5caiz 5-Carboxyamino-1-(5-phospho-D-ribosyl)imidazole  (CYTOPLASMIC)

5. 5-Carboxyamino-1-(5-phospho-D-ribosyl)imidazole<=>1-(5-Phospho-D-ribosyl)-5-amino-4-imidazolecarboxylate (R07405_C4__cytop)
   5caiz 5-Carboxyamino-1-(5-phospho-D-ribosyl)imidazole <=> 5aizc 1-(5-Phospho-D-ribosyl)-5-amino-4-imidazolecarboxylate  (CYTOPLASMIC)

6. ATP+1-(5-Phospho-D-ribosyl)-5-amino-4-imidazolecarboxylate+L-Aspartate=>ADP+Orthophosphate+1-(5'-Phosphoribosyl)-5-amino-4-(N-succinocarboxamide)-imidazole (R04591_C4__cytop)
   asp L L-Aspartate + atp ATP + 5aizc 1-(5-Phospho-D-ribosyl)-5-amino-4-imidazolecarboxylate => adp ADP + 25aics 1-(5-Phosphoribosyl)-5-amino-4-(N-succinocarboxamide)-imidazole + pi Orthophosphate  (CYTOPLASMIC)

7. 1-(5'-Phosphoribosyl)-5-amino-4-(N-succinocarboxamide)-imidazole<=>Fumarate+1-(5'-Phosphoribosyl)-5-amino-4-imidazolecarboxamide (R04559_C4__cytop)
   25aics 1-(5-Phosphoribosyl)-5-amino-4-(N-succinocarboxamide)-imidazole <=> fum Fumarate + aicar 1-(5-Phosphoribosyl)-5-amino-4-imidazolecarboxamide  (CYTOPLASMIC)

8. 10-Formyltetrahydrofolate+1-(5'-Phosphoribosyl)-5-amino-4-imidazolecarboxamide<=>Tetrahydrofolate+1-(5'-Phosphoribosyl)-5-formamido-4-imidazolecarboxamide (R04560_C4__cytop)
   10fthf 10-Formyltetrahydrofolate + aicar 1-(5-Phosphoribosyl)-5-amino-4-imidazolecarboxamide <=> thf Tetrahydrofolate + fprica 1-(5-Phosphoribosyl)-5-formamido-4-imidazolecarboxamide  (CYTOPLASMIC)

9. IMP+H2O<=>1-(5'-Phosphoribosyl)-5-formamido-4-imidazolecarboxamide (R01127_C4__cytop)
   imp IMP + h2o H2O <=> fprica 1-(5-Phosphoribosyl)-5-formamido-4-imidazolecarboxamide  (CYTOPLASMIC)

10. N6-(1,2-Dicarboxyethyl)-AMP<=>Fumarate+AMP (R01083_C4__cytop)
   dcamp N6-(1,2-Dicarboxyethyl)-AMP <=> fum Fumarate + amp AMP  (CYTOPLASMIC)

11. IMP+NAD++H2O<=>Xanthosine5'-phosphate+NADH+H+ (R01130_C4__cytop)
   imp IMP + nad NAD+ + h2o H2O <=> nadh NADH + xmp_Xanthosine 5-phosphate_C10H13N4O9P + h H+  (CYTOPLASMIC)

12. ATP+Xanthosine5'-phosphate+L-Glutamine+H2O=>AMP+Diphosphate+GMP+L-Glutamate (R01231_C4__cytop)
   gln L L-Glutamine + atp ATP + h2o H2O + xmp_Xanthosine 5-phosphate_C10H13N4O9P => ppi Diphosphate + amp AMP + glu L L-Glutamate + gmp GMP  (CYTOPLASMIC)

13. 5-Phosphoribosylamine+Diphosphate+L-Glutamate<=>L-Glutamine+5-Phospho-alpha-D-ribose1-diphosphate+H2O (R01072_C4__cytop)
   ppi Diphosphate + pram 5-Phosphoribosylamine + glu L L-Glutamate <=> gln L L-Glutamine + h2o H2O + prpp_5-Phospho-alpha-D-ribose 1-diphosphate_C5H13O14P3  (CYTOPLASMIC)

14. ATP+5'-Phosphoribosyl-N-formylglycinamide+L-Glutamine+H2O=>ADP+Orthophosphate+2-(Formamido)-N1-(5'-phosphoribosyl)acetamidine+L-Glutamate (R04463_C4__cytop)
   gln L L-Glutamine + fgam 5-Phosphoribosyl-N-formylglycinamide + atp ATP + h2o H2O => adp ADP + pi Orthophosphate + glu L L-Glutamate + C04640 2-(Formamido)-N1-(5-phosphoribosyl)acetamidine  (CYTOPLASMIC)

15. ATP+2-(Formamido)-N1-(5'-phosphoribosyl)acetamidine=>ADP+Orthophosphate+Aminoimidazoleribotide (R04208_C4__cytop)
   atp ATP + C04640 2-(Formamido)-N1-(5-phosphoribosyl)acetamidine => adp ADP + pi Orthophosphate + C03373_Aminoimidazole ribotide_C8H14N3O7P  (CYTOPLASMIC)

16. GMP+Diphosphate<=>Guanine+5-Phospho-alpha-D-ribose1-diphosphate (R01229_C4__cytop)
   ppi Diphosphate + gmp GMP <=> gua Guanine + prpp_5-Phospho-alpha-D-ribose 1-diphosphate_C5H13O14P3  (CYTOPLASMIC)

17. Adenine+5-Phospho-alpha-D-ribose1-diphosphate=>AMP+Diphosphate (R00190_C4__cytop)
   ade Adenine + prpp_5-Phospho-alpha-D-ribose 1-diphosphate_C5H13O14P3 => ppi Diphosphate + amp AMP  (CYTOPLASMIC)

18. ATP+Xanthosine5'-phosphate+Ammonia<=>AMP+Diphosphate+GMP (R01230_C4__cytop)
   nh4 Ammonia + atp ATP + xmp_Xanthosine 5-phosphate_C10H13N4O9P <=> ppi Diphosphate + amp AMP + gmp GMP  (CYTOPLASMIC)

19. ATP+GMP<=>ADP+GDP (R00332_C4__cytop)
   atp ATP + gmp GMP <=> adp ADP + gdp GDP  (CYTOPLASMIC)

20. ATP+Sulfate<=>Diphosphate+Adenylylsulfate (R00529_C4__cytop)
   atp ATP + so4 Sulfate <=> ppi Diphosphate + aps_Adenylyl sulfate_C10H14N5O10PS  (CYTOPLASMIC)

21. ATP+Adenylylsulfate=>ADP+3'-Phosphoadenylylsulfate (R00509_C4__cytop)
   atp ATP + aps_Adenylyl sulfate_C10H14N5O10PS => adp ADP + paps_3-Phosphoadenylyl sulfate_C10H15N5O13P2S  (CYTOPLASMIC)

22. ATP+IDP<=>ADP+ITP (R00722_C4__cytop)
   atp ATP + idp IDP <=> itp ITP + adp ADP  (CYTOPLASMIC)

23. ITP+H2O=>IMP+Diphosphate (R00720_C4__cytop)
   itp ITP + h2o H2O => ppi Diphosphate + imp IMP  (CYTOPLASMIC)

24. GTP+IMP+L-Aspartate=>GDP+Orthophosphate+N6-(1,2-Dicarboxyethyl)-AMP (R01135_C4__cytop)
   asp L L-Aspartate + gtp GTP + imp IMP => pi Orthophosphate + gdp GDP + dcamp N6-(1,2-Dicarboxyethyl)-AMP  (CYTOPLASMIC)

25. IMP+H2O=>Inosine+Orthophosphate (R01126_C4__cytop)
   imp IMP + h2o H2O => ins Inosine + pi Orthophosphate  (CYTOPLASMIC)

26. ATP+Inosine<=>ADP+IMP (R01131_C4__cytop)
   ins Inosine + atp ATP <=> adp ADP + imp IMP  (CYTOPLASMIC)

27. ATP+AMP<=>2ADP (R00127_C4__cytop)
   amp AMP + atp ATP <=> 2 adp ADP  (CYTOPLASMIC)

28. ATP+GDP<=>ADP+GTP (R00330_C4__cytop)
   gdp GDP + atp ATP <=> adp ADP + gtp GTP  (CYTOPLASMIC)

29. ATP+5-Phosphoribosylamine+Glycine=>ADP+Orthophosphate+5'-Phosphoribosylglycinamide (R04144_C4__cytop)
   gly Glycine + pram 5-Phosphoribosylamine + atp ATP => gar 5-Phosphoribosylglycinamide + adp ADP + pi Orthophosphate  (CYTOPLASMIC)

30. 10-Formyltetrahydrofolate+5'-Phosphoribosylglycinamide=>Tetrahydrofolate+5'-Phosphoribosyl-N-formylglycinamide (R04325_C4__cytop)
   gar 5-Phosphoribosylglycinamide + 10fthf 10-Formyltetrahydrofolate => thf Tetrahydrofolate + fgam 5-Phosphoribosyl-N-formylglycinamide  (CYTOPLASMIC)

31. AMP+H2O=>Adenine+D-Ribose5-phosphate (R00182_C4__cytop)
   amp AMP + h2o H2O => C00117_D-Ribose 5-phosphate_C5H11O8P + ade Adenine  (CYTOPLASMIC)

32. GTP+Pyruvate<=>GDP+Phosphoenolpyruvate (R00430_C4__cytop)
   gtp GTP + pyr Pyruvate <=> pep Phosphoenolpyruvate + gdp GDP  (CYTOPLASMIC)

33. dATP+Pyruvate<=>dADP+Phosphoenolpyruvate (R01138_C4__cytop)
   datp dATP + pyr Pyruvate <=> dadp dADP + pep Phosphoenolpyruvate  (CYTOPLASMIC)

34. ATP+dADP<=>ADP+dATP (R01137_C4__cytop)
   dadp dADP + atp ATP <=> adp ADP + datp dATP  (CYTOPLASMIC)

35. dADP+Thioredoxindisulfide+H2O<=>Thioredoxin+ADP (R02017_C4__cytop)
   dadp dADP + trdox_Thioredoxin disulfide_C10H12N4O4S2R4 + h2o H2O <=> adp ADP + trdrd Thioredoxin  (CYTOPLASMIC)

36. dGDP+Thioredoxindisulfide+H2O<=>GDP+Thioredoxin (R02019_C4__cytop)
   dgdp dGDP + trdox_Thioredoxin disulfide_C10H12N4O4S2R4 + h2o H2O <=> gdp GDP + trdrd Thioredoxin  (CYTOPLASMIC)

37. dGTP+Pyruvate<=>dGDP+Phosphoenolpyruvate (R01858_C4__cytop)
   dgtp dGTP + pyr Pyruvate <=> pep Phosphoenolpyruvate + dgdp dGDP  (CYTOPLASMIC)

38. ATP+dGDP<=>ADP+dGTP (R01857_C4__cytop)
   dgdp dGDP + atp ATP <=> dgtp dGTP + adp ADP  (CYTOPLASMIC)

39. ATP+GTP<=>AMP+Guanosine3'-diphosphate5'-triphosphate (R00429_C4__cytop)
   gtp GTP + atp ATP <=> gdptp_Guanosine 3-diphosphate 5-triphosphate_C10H18N5O20P5 + amp AMP  (CYTOPLASMIC)

40. Guanosine3'-diphosphate5'-triphosphate+H2O=>Guanosine3',5'-bis(diphosphate)+Orthophosphate (R03409_C4__cytop)
   gdptp_Guanosine 3-diphosphate 5-triphosphate_C10H18N5O20P5 + h2o H2O => ppgpp_Guanosine 3,5-bis(diphosphate)_C10H17N5O17P4 + pi Orthophosphate  (CYTOPLASMIC)

41. Guanosine3',5'-bis(diphosphate)+H2O=>GDP+Diphosphate (R00336_C4__cytop)
   ppgpp_Guanosine 3,5-bis(diphosphate)_C10H17N5O17P4 + h2o H2O => ppi Diphosphate + gdp GDP  (CYTOPLASMIC)